Pathway: Sulfur metabolism - Helicobacter pylori HUP-B14
KEGG pathway hcn00920
Organism: Helicobacter pylori HUP-B14 (Prokaryotes > Bacteria > Campylobacterota > Helicobacter)
The steps and any description are KEGG's general ones. This genome's genes are matched to them by orthology.
Class: Metabolism > Energy metabolism

Sulfur is an essential element for life and the metabolism of organic sulfur compounds plays an important role in the global sulfur cycle. Sulfur occurs in various oxidation states ranging from +6 in sulfate to -2 in sulfide (H2S). Sulfate reduction can occur in both an energy consuming assimilatory pathway and an energy producing dissimilatory pathway. The assimilatory pathway, which is found in a wide range of organisms, produces reduced sulfur compounds for the biosynthesis of S-containing amino acids and does not lead to direct excretion of sulfide. In the dissimilatory pathway, which is restricted to obligatory anaerobic bacterial and archaeal lineages, sulfate (or sulfur) is the terminal electron acceptor of the respiratory chain producing large quantities of inorganic sulfide. Both pathways start from the activation of sulfate by reaction with ATP to form adenylyl sulfate (APS). In the assimilatory pathway APS is converted to 3'-phosphoadenylyl sulfate (PAPS) and then reduced to sulfite, and sulfite is further reduced to sulfide by the assimilatory sulfite reductase. In the dissimilatory pathway APS is directly reduced to sulfite, and sulfite is further reduced to sulfide by the dissimilatory sulfite reductase. The capacity for oxidation of sulfur is quite widespread among bacteria and archaea, comprising phototrophs and chemolithoautotrophs. The SOX (sulfur-oxidation) system is a well-known sulfur oxidation pathway and is found in both photosynthetic and non-photosynthetic sulfur-oxidizing bacteria. Green sulfur bacteria and purple sulfur bacteria carry out anoxygenic photosynthesis with reduced sulfur compounds such as sulfide and elemental sulfur, as well as thiosulfate (in some species with the SOX system), as the electron donor for photoautotrophic growth. In some chemolithoautotrophic sulfur oxidizers (such as Thiobacillus denitrificans), it has been suggested that dissimilatory sulfur reduction enzymes operate in the reverse direction, forming a sulfur oxidation pathway from sulfite to APS and then to sulfate.

Cysteine biosynthesis, serine => cysteine (module M00021, complete in this genome)
(1) L-Serine => O-Acetyl-L-serine. L-Serine + Acetyl-CoA <=> O-Acetyl-L-serine + CoA (R00586, EC 2.3.1.30). Catalysed by serine O-acetyltransferase: HPB14_05740.
(2) O-Acetyl-L-serine + Hydrogen sulfide => L-Cysteine. O-Acetyl-L-serine + Hydrogen sulfide <=> L-Cysteine + Acetate (R00897, EC 2.5.1.47). Catalysed by cysteine synthase: HPB14_00525.

Modules complete in this genome
Cysteine biosynthesis, serine => cysteine (M00021)
